Reactions with no subsystem in Mycoplasma pneumoniae M129
Subsystem of EMBL GEMs Mycoplasma pneumoniae M129, a genome-scale metabolic model of Mycoplasma pneumoniae M129. It holds 6 reactions and 2 genes.

1. L-alanine dehydrogenase (ALAD_syn), EC 1.4.1.1
   H+ + NADH + Ammonium + Pyruvate -> L-Alanine + H2O + NAD+  (cytosol)

2. Biomass reaction (Growth)
   0.000215957 10-Formyltetrahydrofolate + 0.497466 L-Alanine + 0.000215957 S-Adenosyl-L-methionine + 0.286451 L-Arginine + 0.233442 L-Asparagine + 0.233442 L-Aspartate + 52.4155 ATP + 0.00504062 Calcium + 0.00504062 Chloride + 0.000557809 CoA + 9.68419e-05 Co2+ + 0.129292 CTP + 0.000686609 Cu2+ + 0.0886878 L-Cysteine + 0.0253397 DATP + 0.0261638 DCTP + 0.0261638 DGTP + 0.0253397 DTTP + 0.000215957 FAD + 0.00650293 Fe2+ + 0.00756142 Fe3+ + 0.254849 L-Glutamine + 0.254849 L-Glutamate + 0.59329 Glycine + 0.208303 GTP + 47.0666 H2O + 0.0917461 L-Histidine + 0.281354 L-Isoleucine + 0.189029 Potassium + 0.436303 L-Leucine + 0.332324 L-Lysine + 0.148832 L-Methionine + 0.00840103 Magnesium + 0.000215957 5,10-Methylenetetrahydrofolate + 0.000669178 Mn2+ + 9.68419e-05 Menaquinol 8 + 0.00177318 NAD+ + 0.000432883 NADP+ + 0.179414 L-Phenylalanine + 0.214074 L-Proline + 0.000215957 Pyridoxal 5'-phosphate + 0.000215957 Riboflavin + 0.208977 L-Serine + 0.004201 Sulfate + 0.000215957 5,6,7,8-Tetrahydrofolate + 0.000215957 Thiamine diphosphate + 0.245675 L-Threonine + 0.0550478 L-Tryptophan + 0.133541 L-Tyrosine + 0.0968419 Undecaprenyl-diphospho-N-acetylmuramoyl-(N-acetylglucosamine)-L-ala-D-glu-meso-2,6-diaminopimeloyl-D-ala-D-ala + 0.139553 UTP + 0.409798 L-Valine + 0.000330231 Zinc -> 52.2462 ADP + 52.2462 H+ + 52.242 Phosphate + 0.749462 Diphosphate  (cytosol)

3. Alcohol dehydrogenase (ethanol, NADP) (ALCD2yi), EC 1.1.1.71
   Acetaldehyde + H+ + NADPH -> Ethanol + NADP+  (cytosol)
   Genes: NP_110253.1

4. Hydroxymethylglutaryl CoA synthase (ir) (HMGCOASi), EC 2.3.3.10
   Acetoacetyl-CoA + Acetyl-CoA + H2O -> CoA + H+ + Hydroxymethylglutaryl CoA  (cytosol)

5. Hydroxymethylglutaryl CoA reductase (ir) (HMGCOARi), EC 1.1.1.34
   2 H+ + 2 NADPH + Hydroxymethylglutaryl CoA -> CoA + 2 NADP+ + R Mevalonate  (cytosol)

6. Phosphoglycerate mutase (PGM_1), EC 5.4.2.12
   3-Phospho-D-glycerate <-> D-Glycerate 2-phosphate  (cytosol)
   Genes: NP_110317.1

Genes: NP_110253.1, NP_110317.1